Pentose phosphate pathway in an organism or community that the file does not name
Subsystem of SRR9220096.asm1 (Gibbons-Lab/2021_microbiome_course_data), a genome-scale metabolic model of an organism or community that the file does not name. It holds 13 reactions and 16 genes.
The model file names no subsystems; reactions are grouped by the subsystem or pathway that their identifiers have in BiGG, VMH, KEGG or MetaCyc, so a group may be only a fragment of its pathway.

1. 2-dehydro-3-deoxy-phosphogluconate aldolase (EDA), EC 4.1.2.14, 4.1.2.55
   2-Dehydro-3-deoxy-D-gluconate 6-phosphate => Glyceraldehyde 3-phosphate + Pyruvate  (cytosol)
   Genes: k141_50_41

2. Transaldolase (TALA), EC 2.2.1.2
   Glyceraldehyde 3-phosphate + Sedoheptulose 7-phosphate <=> D-Erythrose 4-phosphate + D-Fructose 6-phosphate  (cytosol)
   Genes: k141_45_49 or k141_45_85

3. Sedoheptulose 1,7-bisphosphate D-glyceraldehyde-3-phosphate-lyase (FBA3), EC 4.1.2.13
   Sedoheptulose 1,7-bisphosphate <=> Dihydroxyacetone phosphate + D-Erythrose 4-phosphate  (cytosol)
   Genes: k141_0_5 or k141_63_54

4. Transketolase (TKT2), EC 2.2.1.1
   D-Erythrose 4-phosphate + D-Xylulose 5-phosphate <=> D-Fructose 6-phosphate + Glyceraldehyde 3-phosphate  (cytosol)
   Genes: k141_31_7 or k141_31_8 or k141_45_83 or k141_45_84 or (k141_31_7 and k141_31_8) or (k141_31_7 and k141_45_83) or (k141_31_8 and k141_45_84)

5. Transketolase (TKT1), EC 2.2.1.1
   Alpha-D-Ribose 5-phosphate + D-Xylulose 5-phosphate <=> Glyceraldehyde 3-phosphate + Sedoheptulose 7-phosphate  (cytosol)
   Genes: k141_31_7 or k141_31_8 or k141_45_83 or k141_45_84 or (k141_31_7 and k141_31_8) or (k141_31_7 and k141_45_83) or (k141_31_8 and k141_45_84)

6. Phosphofructokinase (s7p) (PFK_3), EC 2.7.1.11
   ATP + Sedoheptulose 7-phosphate => ADP + H+ + Sedoheptulose 1,7-bisphosphate  (cytosol)
   Genes: k141_44_125

7. Sedoheptulose-bisphosphatase (SBP), EC 3.1.3.11, 3.1.3.37
   H2O + Sedoheptulose 1,7-bisphosphate => Phosphate + Sedoheptulose 7-phosphate  (cytosol)
   Genes: k141_55_9

8. Glucose 6-phosphate dehydrogenase (G6PDH2r), EC 1.1.1.363, 1.1.1.49
   D-Glucose 6-phosphate + NADP+ <=> 6-phospho-D-glucono-1,5-lactone + H+ + NADPH  (cytosol)

9. 6-phosphogluconolactonase (PGL), EC 3.1.1.31
   6-phospho-D-glucono-1,5-lactone + H2O => 6-Phospho-D-gluconate + H+  (cytosol)
   Genes: k141_65_26

10. Phosphogluconate dehydrogenase (GND), EC 1.1.1.351, 1.1.1.44
   6-Phospho-D-gluconate + NADP+ => CO2 + NADPH + D-Ribulose 5-phosphate  (cytosol)

11. Ribulose 5-phosphate 3-epimerase (RPE), EC 5.1.3.1
   D-Ribulose 5-phosphate <=> D-Xylulose 5-phosphate  (cytosol)
   Genes: k141_20_11

12. Ribose-5-phosphate isomerase (RPI), EC 5.3.1.6
   Alpha-D-Ribose 5-phosphate <=> D-Ribulose 5-phosphate  (cytosol)
   Genes: k141_21_23 or k141_50_33

13. Glucose 6 phosphate isomerase (G6PI), EC 5.1.3.15, 5.3.1.9
   D-Glucose 6-phosphate <=> Beta D glucose 6 phosphate  (cytosol)
   Genes: k141_74_36

Genes: k141_50_41, k141_0_5, k141_63_54, k141_74_36, k141_44_125, k141_65_26, k141_20_11, k141_21_23, k141_50_33, k141_55_9, k141_45_49, k141_45_85, k141_31_7, k141_31_8, k141_45_83, k141_45_84